AGORA2 Helicobacter pylori GAM264Ai: Cell wall biosynthesis
Organism: Helicobacter pylori GAM264Ai
36 reactions and 26 genes.
Reactions are grouped by the subsystem they have in other AGORA2 strains.

reaction | equation | compartment | EC | gene rule | PMID
R07384 | CMP + 2 H+ + Plasmenylethanolamine ⇌ 1-Alkenyl-2-acylglycerol + CDP-ethanolamine(1-) | cytoplasm | - | WP_000967151.1 or HMPREF1420_RS03120 | -
Ethanolamine ammonia-lyase | Ethanolamine → Acetaldehyde + Ammonium | cytoplasm | 4.3.1.7 | WP_000893824.1 or HMPREF1420_RS09755 | -
glucosamine-1-phosphate N-acetyltransferase | Acetyl-CoA + D-Glucosamine 1-phosphate → N-Acetyl-D-glucosamine 1-phosphate + CoA + H+ | cytoplasm | 2.3.1.157 | 1159048.3.360_5_4.peg | -
glutamine synthetase (uaaAgld) | ATP + Ammonium + Undecaprenyl-diphospho-N-acetylmuramoyl-(N-acetylglucosamine)-L-alanyl-D-glutamyl-L-lysyl-D-alanyl-D-alanine → ADP + H+ + phosphate + Undecaprenyl-diphospho-N-acetylmuramoyl-(N-acetylglucosamine)-L-alanyl-D-glutaminyl-L-lysyl-D-alanyl-D-alanine | cytoplasm | 6.3.1.2 | HMPREF1420_RS02980 | -
Hexadecanoyl(palmitoyl)-glycerol-3-phosphate O-acyltransferase | Glycerol 3-phosphate + fa6coa,Iso-C16:0 CoA Isohexadecanoyl-CoA ⇌ 1-hexadecanoyl-sn-glycerol 3-phosphate + CoA | cytoplasm | - | WP_025448286.1 or (HMPREF1420_RS02525 and HMPREF1420_RS05825) | -
phosphoglucosamine mutase | D-Glucosamine 1-phosphate ⇌ D-Glucosamine 6-phosphate | cytoplasm | 5.4.2.10 | 1159048.3.1068_3.peg or 1159048.3.1298_3.peg | -
Stearoyl-glycerol-3-phosphate O-acyltransferase | Glycerol 3-phosphate + Stearoyl-CoA (n-C18:0CoA) → 1-octadecanoyl-sn-glycerol 3-phosphate + CoA | cytoplasm | - | WP_025448286.1 or (HMPREF1420_RS02525 and HMPREF1420_RS05825) | -
Tetradecanoyl-CoA(myristoyl)-glycerol-3-phosphate O-acyltransferase | Glycerol 3-phosphate + Tetradecanoyl-CoA (n-C14:0CoA) ⇌ 1-tetradecanoyl-sn-glycerol 3-phosphate + CoA | cytoplasm | - | WP_025448286.1 or (HMPREF1420_RS05825 and HMPREF1420_RS02525) | -
DTDP-4-Dehydrorhamnose 3, 5-Epimerase | dTDP-4-dehydro-6-deoxy-alpha-D-glucose(2-) → dTDP-4-dehydro-6-deoxy-L-mannose(2-) | cytoplasm | 5.1.3.13 | - | -
myristoyl-lipoteichoic acid synthesis (n=24), linked, N-acetylglucosamine substituted | Myristoyllipoteichoic acid (n=24), linked, unsubstituted + 24 UDP-N-acetyl-alpha-D-glucosamine(2-) ⇌ 24 H+ + Myristoyllipoteichoic acid (n=24), linked, N-acetyl-D-glucosamine + 24 UDP | cytoplasm | 2.7.8.- | HMPREF1420_RS07155 | -
palmitoyl-lipoteichoic acid synthesis (n=24), linked, N-acetylglucosamine substituted | Palmitoyllipoteichoic acid (n=24), linked, unsubstituted + 24 UDP-N-acetyl-alpha-D-glucosamine(2-) ⇌ 24 H+ + Palmitoyllipoteichoic acid (n=24), linked, N-acetyl-D-glucosamine + 24 UDP | cytoplasm | 2.7.8.- | HMPREF1420_RS07155 | -
stearoyl-lipoteichoic acid synthesis (n=24), linked, N-acetylglucosamine substituted | Stearoyllipoteichoic acid (n=24), linked, unsubstituted + 24 UDP-N-acetyl-alpha-D-glucosamine(2-) ⇌ 24 H+ + Stearoyllipoteichoic acid (n=24), linked, N-acetyl-D-glucosamine + 24 UDP | cytoplasm | 2.7.8.- | HMPREF1420_RS07155 | -
anteisopentadecanoyl-lipoteichoic acid synthesis (n=24), linked, N-acetylglucosamine substituted | Anteisopentadecanoyllipoteichoic acid (n=24), linked, unsubstituted + 24 UDP-N-acetyl-alpha-D-glucosamine(2-) ⇌ Anteisopentadecanoyllipoteichoic acid (n=24), linked, N-acetyl-D-glucosamine + 24 H+ + 24 UDP | cytoplasm | 2.7.8.- | HMPREF1420_RS07155 | -
anteisoheptadecanoyl-lipoteichoic acid synthesis (n=24), linked, N-acetylglucosamine substituted | Anteisoheptadecanoyllipoteichoic acid (n=24), linked, unsubstituted + 24 UDP-N-acetyl-alpha-D-glucosamine(2-) ⇌ Anteisoheptadecanoyllipoteichoic acid (n=24), linked, N-acetyl-D-glucosamine + 24 H+ + 24 UDP | cytoplasm | 2.7.8.- | HMPREF1420_RS07155 | -
isotetradecanoyl-lipoteichoic acid synthesis (n=24), linked, N-acetylglucosamine substituted | Isotetradecanoyllipoteichoic acid (n=24), linked, unsubstituted + 24 UDP-N-acetyl-alpha-D-glucosamine(2-) ⇌ 24 H+ + Isotetradecanoyllipoteichoic acid (n=24), linked, N-acetyl-D-glucosamine + 24 UDP | cytoplasm | 2.7.8.- | HMPREF1420_RS07155 | -
isopentadecanoyl-lipoteichoic acid synthesis (n=24), linked, N-acetylglucosamine substituted | Isopentadecanoyllipoteichoic acid (n=24), linked, unsubstituted + 24 UDP-N-acetyl-alpha-D-glucosamine(2-) ⇌ 24 H+ + Isopentadecanoyllipoteichoic acid (n=24), linked, N-acetyl-D-glucosamine + 24 UDP | cytoplasm | 2.7.8.- | HMPREF1420_RS07155 | -
isohexadecanoyl-lipoteichoic acid synthesis (n=24), linked, N-acetylglucosamine substituted | Isohexadecanoyllipoteichoic acid (n=24), linked, unsubstituted + 24 UDP-N-acetyl-alpha-D-glucosamine(2-) ⇌ 24 H+ + Isohexadecanoyllipoteichoic acid (n=24), linked, N-acetyl-D-glucosamine + 24 UDP | cytoplasm | 2.7.8.- | HMPREF1420_RS07155 | -
isoheptadecanoyl-lipoteichoic acid synthesis (n=24), linked, N-acetylglucosamine substituted | Isoheptadecanoyllipoteichoic acid (n=24), linked, unsubstituted + 24 UDP-N-acetyl-alpha-D-glucosamine(2-) ⇌ 24 H+ + Isoheptadecanoyllipoteichoic acid (n=24), linked, N-acetyl-D-glucosamine + 24 UDP | cytoplasm | 2.7.8.- | HMPREF1420_RS07155 | -
UDP-N-acetylenolpyruvoylglucosamine reductase | H+ + NADPH + UDP-N-acetyl-3-O-(1-carboxyvinyl)-D-glucosamine → NADP+ + UDP-N-acetylmuramate | cytoplasm | 1.1.1.158 | HMPREF1420_RS06755 or WP_001957113.1 | -
UDP-N-acetylmuramoyl-L-alanine synthetase | L-alanine + ATP + UDP-N-acetylmuramate → ADP + H+ + phosphate + UDP-N-acetylmuramoyl-L-alanine | cytoplasm | 6.3.2.8 | HMPREF1420_RS03200 or WP_001957202.1 | -
UDP-N-acetylmuramoyl-L-alanyl-D-glutamate synthetase | ATP + D-Glutamate + UDP-N-acetylmuramoyl-L-alanine → ADP + H+ + phosphate + UDP-N-acetylmuramoyl-L-alanyl-D-glutamate | cytoplasm | 6.3.2.9 | HMPREF1420_RS03115 or WP_001956569.1 | -
UDP-N-acetylmuramoyl-L-alanyl-D-glutamate:L-lysine ligase | ATP + L-lysine + UDP-N-acetylmuramoyl-L-alanyl-D-glutamate ⇌ ADP + H+ + phosphate + UDP-N-acetylmuramoyl-L-alanyl-alpha-D-glutamyl-L-lysine | cytoplasm | - | WP_001956800.1 or HMPREF1420_RS04645 | -
UDP-N-acetylmuramoyl-L-alanyl-D-glutamyl-meso-2,6-diaminopimelate synthetase | meso-2,6-Diaminoheptanedioate + ATP + UDP-N-acetylmuramoyl-L-alanyl-D-glutamate → ADP + H+ + phosphate + UDP-N-acetylmuramoyl-L-alanyl-D-gamma-glutamyl-meso-2,6-diaminopimelate | cytoplasm | 6.3.2.13 | HMPREF1420_RS05900 | -
UDP-N-acetylmuramoyl-L-alanyl-D-glutamyl-meso-2,6-diaminopimeloyl-D-alanyl-D-alanine synthetase | D-Alanyl-D-alanine + ATP + UDP-N-acetylmuramoyl-L-alanyl-D-gamma-glutamyl-meso-2,6-diaminopimelate → ADP + H+ + phosphate + UDP-N-acetylmuramoyl-L-alanyl-D-glutamyl-meso-2,6-diaminopimeloyl-D-alanyl-D-alanine | cytoplasm | 6.3.2.15 | - | -
phospho-N-acetylmuramoyl-pentapeptide-transferase (meso-2,6-diaminopimelate) | Undecaprenyl phosphate + UDP-N-acetylmuramoyl-L-alanyl-D-glutamyl-meso-2,6-diaminopimeloyl-D-alanyl-D-alanine → Undecaprenyl-diphospho-N-acetylmuramoyl-L-alanyl-D-glutamyl-meso-2,6-diaminopimeloyl-D-alanyl-D-alanine + UMP | cytoplasm | 2.7.8.13 | HMPREF1420_RS03120 or WP_000967151.1 | -
UDP-N-acetylglucosamine-N-acetylmuramyl-(pentapeptide)pyrophosphoryl-undecaprenol N-acetylglucosamine transferase | UDP-N-acetyl-alpha-D-glucosamine(2-) + Undecaprenyl-diphospho-N-acetylmuramoyl-L-alanyl-D-glutamyl-meso-2,6-diaminopimeloyl-D-alanyl-D-alanine → H+ + Undecaprenyl-diphospho-N-acetylmuramoyl-(N-acetylglucosamine)-L-ala-D-glu-meso-2,6-diaminopimeloyl-D-ala-D-ala + UDP | cytoplasm | 2.4.1.227 | HMPREF1420_RS06645 or WP_025451900.1 | -
glutamine synthetase (uaagmda) | ATP + Ammonium + Undecaprenyl-diphospho-N-acetylmuramoyl-(N-acetylglucosamine)-L-ala-D-glu-meso-2,6-diaminopimeloyl-D-ala-D-ala → ADP + H+ + phosphate + Undecaprenyl-diphospho-N-acetylmuramoyl-(N-acetylglucosamine)-L-alanyl-D-glutaminyl-meso-2,6-diaminopimeloyl-D-alanyl-D-alanine | cytoplasm | 6.3.1.2 | HMPREF1420_RS02980 | -
Peptidoglycan subunit synthesis | Peptidoglycan polymer (n-1 subunits) + H+ + Undecaprenyl-diphospho-N-acetylmuramoyl-(N-acetylglucosamine)-L-ala-D-glu-meso-2,6-diaminopimeloyl-D-ala-D-ala → Peptidoglycan polymer (n subunits) + CO2 + Undecaprenyl diphosphate | cytoplasm | - | HMPREF1420_RS06380 | -
undecaprenyl-diphosphatase | H2O + Undecaprenyl diphosphate → H+ + phosphate + Undecaprenyl phosphate | cytoplasm | 3.6.1.27 | - | -
UDP-N-acetylglucosamine:undecaprenylphosphate N-acetylglucosamine -1-phosphate transferase | UDP-N-acetyl-alpha-D-glucosamine(2-) + Undecaprenyl phosphate → UMP + Undecaprenyl diphospho N-acetyl-glucosamine | cytoplasm | 2.7.8.33 | HMPREF1420_RS07155 | -
phospho-N-acetylmuramoyl-pentapeptide-transferase (gamma-glutamate) | UDP-N-acetylmuramoyl-L-alanyl-gamma-D-glutamyl-L-lysyl-D-alanyl-D-alanine + Undecaprenyl phosphate → Undecaprenyl-diphospho-N-acetylmuramoyl-L-alanyl-gamma-D-glutamyl-L-lysyl-D-alanyl-D-alanine + UMP | cytoplasm | 2.7.8.13 | WP_000967151.1 or HMPREF1420_RS03120 | -
UDP-N-acetylglucosamine-N-acetylmuramyl-(pentapeptide)pyrophosphoryl-undecaprenol N-acetylglucosamine transferase | Undecaprenyl-diphospho-N-acetylmuramoyl-L-alanyl-gamma-D-glutamyl-L-lysyl-D-alanyl-D-alanine + UDP-N-acetyl-alpha-D-glucosamine(2-) → H+ + Undecaprenyl-diphospho-N-acetylmuramoyl-(N-acetylglucosamine)-L-alanyl-gamma-D-glutamyl-L-lysyl-D-alanyl-D-alanine + UDP | cytoplasm | 2.4.1.227 | WP_025451900.1 or HMPREF1420_RS06645 | -
glutamine synthetase (uaaGgla) | ATP + Ammonium + Undecaprenyl-diphospho-N-acetylmuramoyl-(N-acetylglucosamine)-L-alanyl-gamma-D-glutamyl-L-lysyl-D-alanyl-D-alanine → ADP + H+ + phosphate + Undecaprenyl-diphospho-N-acetylmuramoyl-(N-acetylglucosamine)-L-alanyl-D-isoglutaminyl-L-lysyl-D-alanyl-D-alanine | cytoplasm | 6.3.1.2 | HMPREF1420_RS02980 | -
UDP-N-acetylmuramate:NADP+ oxidoreductase | H+ + NADH + UDP-N-acetyl-3-O-(1-carboxyvinyl)-D-glucosamine → NAD+ + UDP-N-acetylmuramate | cytoplasm | - | WP_001957113.1 | -
Undecaprenyl diphosphate synthase | Farnesyl diphosphate + 8 Isopentenyl diphosphate → 8 Diphosphate + Undecaprenyl diphosphate | cytoplasm | 2.5.1.31 | HMPREF1420_RS08480 | -
URFGTT | 2-Octaprenyl-6-methoxy-1,4-benzoquinone + S-Adenosyl-L-methionine → 2-Octaprenyl-3-methyl-6-methoxy-1,4-benzoquinone + S-Adenosyl-L-homocysteine + H+ | cytoplasm | 2.1.1.- | 1159048.3.733_13.peg | -

Genes: HMPREF1420_RS07155, WP_001956800.1, HMPREF1420_RS04645, WP_000967151.1, HMPREF1420_RS03120, WP_000893824.1, HMPREF1420_RS09755, 1159048.3.360_5_4.peg, HMPREF1420_RS02980, WP_025448286.1, HMPREF1420_RS02525, HMPREF1420_RS05825, HMPREF1420_RS06380, 1159048.3.1068_3.peg, 1159048.3.1298_3.peg, HMPREF1420_RS05900, WP_025451900.1, HMPREF1420_RS06645, HMPREF1420_RS03115, WP_001956569.1, HMPREF1420_RS03200, WP_001957202.1, HMPREF1420_RS06755, WP_001957113.1, HMPREF1420_RS08480, 1159048.3.733_13.peg